GCA_000018045.1 (dienerlab/2026_strain_course): methyl ketone biosynthesis (engineered)
Organism: an organism or community that the file does not name
41 reactions and 3 genes.

1. (S)-3-Hydroxybutanoyl-CoA:NAD+ oxidoreductase, EC 1.1.1.35
   NAD + (S)-3-Hydroxybutyryl-CoA ⇌ H+ + NADH + Acetoacetyl-CoA  (cytosol)
   Genes: CP000822_1_155 or CP000822_1_370 or CP000822_1_722
   KEGG R01975; MetaNetX MNXR100541

2. 3-Hydroxypropionyl-CoA hydro-lyase, EC 4.2.1.17
   3-Hydroxypropanoyl-CoA ⇌ H2O + Acrylyl-CoA  (cytosol)
   Genes: CP000822_1_155 or CP000822_1_370
   KEGG R03045; MetaNetX MNXR100691

3. 3-Hydroxyisopentyl-CoA hydro-lyase, EC 4.2.1.17
   3-Hydroxyisovaleryl-CoA ⇌ H2O + H+ + Dimethylacryloyl-CoA  (cytosol)
   Genes: CP000822_1_155 or CP000822_1_370
   KEGG R04137; MetaNetX MNXR97882

4. (S)-3-Hydroxydodecanoyl-CoA hydro-lyase, EC 4.2.1.17
   (S)-3-Hydroxydodecanoyl-CoA ⇌ H2O + (2E)-Dodecenoyl-CoA  (cytosol)
   Genes: CP000822_1_155 or CP000822_1_370
   KEGG R04170; MetaNetX MNXR97890

5. (2S,3S)-3-Hydroxy-2-methylbutanoyl-CoA hydro-liase, EC 4.2.1.17
   2-methyl-3-hydroxy-butyryl-CoA ⇌ H2O + Tiglyl-CoA  (cytosol)
   Genes: CP000822_1_155 or CP000822_1_370
   KEGG R04204; MetaNetX MNXR97894

6. Enoyl-CoA-hydratase-1, EC 4.2.1.17
   H2O + H+ + Tiglyl-CoA ⇌ 3-Hydroxy-2-methyl-butyryl-CoA  (cytosol)
   Genes: CP000822_1_155 or CP000822_1_370

7. (S)-3-Hydroxyisobutyryl-CoA hydro-lyase, EC 4.2.1.17
   H2O + Methacrylyl-CoA ⇌ (S)-3-Hydroxyisobutyryl-CoA  (cytosol)
   Genes: CP000822_1_155 or CP000822_1_370
   MetaNetX MNXR97885

8. (S)-3-Hydroxyhexadecanoyl-CoA:NAD+ oxidoreductase, EC 1.1.1.35
   NAD + (S)-3-Hydroxyhexadecanoyl-CoA ⇌ H+ + NADH + 3-Oxopalmitoyl-CoA  (cytosol)
   Genes: CP000822_1_155 or CP000822_1_370 or CP000822_1_722
   KEGG R04737; MetaNetX MNXR100548

9. (S)-3-Hydroxyhexadecanoyl-CoA hydro-lyase, EC 4.2.1.17
   (S)-3-Hydroxyhexadecanoyl-CoA ⇌ H2O + (2E)-Hexadecenoyl-CoA  (cytosol)
   Genes: CP000822_1_155 or CP000822_1_370
   KEGG R04738; MetaNetX MNXR97892

10. (S)-3-Hydroxydodecanoyl-CoA:NAD+ oxidoreductase, EC 1.1.1.35
   NAD + (S)-3-Hydroxydodecanoyl-CoA ⇌ H+ + NADH + 3-Oxododecanoyl-CoA  (cytosol)
   Genes: CP000822_1_155 or CP000822_1_370 or CP000822_1_722
   KEGG R04741; MetaNetX MNXR100546

11. (S)-Hydroxydecanoyl-CoA:NAD+ oxidoreductase, EC 1.1.1.35
   NAD + (S)-Hydroxydecanoyl-CoA ⇌ H+ + NADH + 3-Oxodecanoyl-CoA  (cytosol)
   Genes: CP000822_1_155 or CP000822_1_370 or CP000822_1_722
   KEGG R04743; MetaNetX MNXR100545

12. (S)-Hydroxydecanoyl-CoA hydro-lyase, EC 4.2.1.17
   (S)-Hydroxydecanoyl-CoA ⇌ H2O + (2E)-Decenoyl-CoA  (cytosol)
   Genes: CP000822_1_155 or CP000822_1_370
   KEGG R04744; MetaNetX MNXR97889

13. (S)-Hydroxyoctanoyl-CoA:NAD+ oxidoreductase, EC 1.1.1.35
   NAD + (S)-Hydroxyoctanoyl-CoA ⇌ H+ + NADH + 3-Oxooctanoyl-CoA  (cytosol)
   Genes: CP000822_1_155 or CP000822_1_370 or CP000822_1_722
   KEGG R04745; MetaNetX MNXR100544

14. (S)-Hydroxyoctanoyl-CoA hydro-lyase, EC 4.2.1.17
   (S)-Hydroxyoctanoyl-CoA ⇌ H2O + (2E)-Octenoyl-CoA  (cytosol)
   Genes: CP000822_1_155 or CP000822_1_370
   KEGG R04746; MetaNetX MNXR97888

15. (S)-Hydroxyhexanoyl-CoA:NAD+ oxidoreductase, EC 1.1.1.35
   NAD + (S)-Hydroxyhexanoyl-CoA ⇌ H+ + NADH + 3-Oxohexanoyl-CoA  (cytosol)
   Genes: CP000822_1_155 or CP000822_1_370 or CP000822_1_722
   KEGG R04748; MetaNetX MNXR100543

16. (S)-Hydroxyhexanoyl-CoA hydro-lyase, EC 4.2.1.17
   (S)-Hydroxyhexanoyl-CoA ⇌ H2O + (2E)-Hexenoyl-CoA  (cytosol)
   Genes: CP000822_1_155 or CP000822_1_370
   KEGG R04749; MetaNetX MNXR97886

17. 3alpha,7alpha,24-trihydroxy-5beta-cholestanoyl-CoA:NAD+ oxidoreductase, EC 1.1.1.35
   NAD + 3alpha,7alpha,24-Trihydroxy-5beta-cholestanoyl-CoA ⇌ H+ + NADH + 3alpha,7alpha-Dihydroxy-5beta-24-oxocholestanoyl-CoA  (cytosol)
   Genes: CP000822_1_155 or CP000822_1_370 or CP000822_1_722
   KEGG R04810; MetaNetX MNXR109134

18. 3alpha,7alpha,12alpha,24-tetrahydroxy-5beta-cholestanoyl-CoA:NAD+ oxidoreductase, EC 1.1.1.35
   NAD + 3alpha,7alpha,12alpha,24-Tetrahydroxy-5beta-cholestanoyl-CoA ⇌ H+ + NADH + 3alpha,7alpha,12alpha-Trihydroxy-5beta-24-oxocholestanoyl-CoA  (cytosol)
   Genes: CP000822_1_155 or CP000822_1_370 or CP000822_1_722
   KEGG R04812; MetaNetX MNXR109136

19. 3alpha,7alpha,12alpha,24-tetrahydroxy-5beta-cholestanoyl-CoA:NAD+ oxidoreductase, EC 1.1.1.35
   NAD + (24R,25R)-3alpha,7alpha,12alpha,24-Tetrahydroxy-5beta-cholestan-26- oyl-CoA ⇌ H+ + NADH + 3alpha,7alpha,12alpha-Trihydroxy-5beta-24-oxocholestanoyl-CoA  (cytosol)
   Genes: CP000822_1_155 or CP000822_1_370 or CP000822_1_722

20. (3S)-3-Hydroxyacyl-CoA:NAD+ oxidoreductase, EC 1.1.1.35
   NAD + (Hydroxymethylphenyl)succinyl-CoA ⇌ H+ + NADH + Benzoylsuccinyl-CoA  (cytosol)
   Genes: CP000822_1_155 or CP000822_1_370 or CP000822_1_722
   KEGG R05575; MetaNetX MNXR109693

21. cis-2-Methyl-5-isopropylhexa-2,5-dienoyl-CoA hydro-lyase, EC 4.2.1.17
   H2O + cis-2-Methyl-5-isopropylhexa-2,5-dienoyl-CoA ⇌ 3-Hydroxy-2,6-dimethyl-5-methylene-heptanoyl-CoA  (cytosol)
   Genes: CP000822_1_155 or CP000822_1_370
   KEGG R06411; MetaNetX MNXR110228

22. trans-2-Methyl-5-isopropylhexa-2,5-dienoyl-CoA hydro-lyase, EC 4.2.1.17
   H2O + trans-2-Methyl-5-isopropylhexa-2,5-dienoyl-CoA ⇌ 3-Hydroxy-2,6-dimethyl-5-methylene-heptanoyl-CoA  (cytosol)
   Genes: CP000822_1_155 or CP000822_1_370
   KEGG R06412; MetaNetX MNXR110229

23. (S)-3-hydroxyacyl-CoA:NAD+ oxidoreductase, EC 1.1.1.35
   H+ + NADH + 3-Oxoadipyl-CoA → NAD + (3S)-3-Hydroxyadipyl-CoA  (cytosol)
   Genes: CP000822_1_155 or CP000822_1_370 or CP000822_1_722
   KEGG R06941; MetaNetX MNXR100555

24. (3S)-3-hydroxyacyl-CoA hydro-lyase, EC 4.2.1.17
   H2O + 5-Carboxy-2-pentenoyl-CoA ⇌ H+ + (3S)-3-Hydroxyadipyl-CoA  (cytosol)
   Genes: CP000822_1_155 or CP000822_1_370
   MetaNetX MNXR110666

25. (3S)-3-Hydroxyacyl-CoA:NAD+ oxidoreductase, EC 1.1.1.35
   NAD + (S)-3-Hydroxyacyl-CoA ⇌ H+ + NADH + 3-Oxoacyl-CoA  (cytosol)
   Genes: CP000822_1_155 or CP000822_1_370 or CP000822_1_722
   KEGG R01778; MetaNetX MNXR100551

26. (3S)-3-Hydroxyacyl-CoA hydro-lyase, EC 4.2.1.17
   (S)-3-Hydroxyacyl-CoA ⇌ H2O + trans-2-Enoyl-CoA  (cytosol)
   Genes: CP000822_1_155 or CP000822_1_370
   KEGG R02685; MetaNetX MNXR107667

27. (3R)-3-Hydroxyacyl-CoA hydro-lyase, EC 4.2.1.17
   (R)-3-Hydroxyacyl-CoA ⇌ H2O + cis-2,3-Dehydroacyl-CoA  (cytosol)
   Genes: CP000822_1_155 or CP000822_1_370
   KEGG R03224; MetaNetX MNXR108030

28. (S)-3-Hydroxytetradecanoyl-CoA:NAD+ oxidoreductase, EC 1.1.1.35
   H+ + NADH + 3-Oxotetradecanoyl-CoA → NAD + (S)-3-Hydroxytetradecanoyl-CoA  (cytosol)
   Genes: CP000822_1_155 or CP000822_1_370 or CP000822_1_722
   KEGG R04739; MetaNetX MNXR100547

29. (S)-3-Hydroxytetradecanoyl-CoA hydro-lyase, EC 4.2.1.17
   (S)-3-Hydroxytetradecanoyl-CoA ⇌ H2O + (2E)-Tetradecenoyl-CoA  (cytosol)
   Genes: CP000822_1_155 or CP000822_1_370
   KEGG R04740; MetaNetX MNXR97891

30. rxn07679, EC 4.2.1.17
   3-Hydroxy-OPC8-CoA ⇌ H2O + trans-2-Enoyl-OPC8-CoA  (cytosol)
   Genes: CP000822_1_155 or CP000822_1_370
   KEGG R07889; MetaNetX MNXR111472

31. rxn07680, EC 1.1.1.35
   NAD + 3-Hydroxy-OPC8-CoA ⇌ H+ + NADH + 3-Oxo-OPC8-CoA  (cytosol)
   Genes: CP000822_1_155 or CP000822_1_370 or CP000822_1_722
   KEGG R07890; MetaNetX MNXR111473

32. rxn07683, EC 4.2.1.17
   3-Hydroxy-OPC6-CoA ⇌ H2O + trans-2-Enoyl-OPC6-CoA  (cytosol)
   Genes: CP000822_1_155 or CP000822_1_370
   KEGG R07893; MetaNetX MNXR111476

33. rxn07684, EC 1.1.1.35
   NAD + 3-Hydroxy-OPC6-CoA ⇌ H+ + NADH + 3-Oxo-OPC6-CoA  (cytosol)
   Genes: CP000822_1_155 or CP000822_1_370 or CP000822_1_722
   KEGG R07894; MetaNetX MNXR111477

34. rxn07687, EC 4.2.1.17
   3-Hydroxy-OPC4-CoA ⇌ H2O + trans-2-Enoyl-OPC4-CoA  (cytosol)
   Genes: CP000822_1_155 or CP000822_1_370
   KEGG R07897; MetaNetX MNXR111480

35. rxn07688, EC 1.1.1.35
   NAD + 3-Hydroxy-OPC4-CoA ⇌ H+ + NADH + 3-Oxo-OPC4-CoA  (cytosol)
   Genes: CP000822_1_155 or CP000822_1_370 or CP000822_1_722
   KEGG R07898; MetaNetX MNXR111481

36. 3-hydroxy-5-methylhex-4-enoyl-CoA hydro-lyase, EC 4.2.1.17
   H2O + (2E)-5-Methylhexa-2,4-dienoyl-CoA ⇌ 3-Hydroxy-5-methylhex-4-enoyl-CoA  (cytosol)
   Genes: CP000822_1_155 or CP000822_1_370
   KEGG R08093; MetaNetX MNXR111672

37. 3-hydroxy-5-methylhex-4-enoyl-CoA:NAD+ oxidoreductase, EC 1.1.1.35
   NAD + 3-Hydroxy-5-methylhex-4-enoyl-CoA ⇌ H+ + NADH + 5-Methyl-3-oxo-4-hexenoyl-CoA  (cytosol)
   Genes: CP000822_1_155 or CP000822_1_370 or CP000822_1_722
   KEGG R08094; MetaNetX MNXR111673

38. 3-hydroxyacyl-CoA dehydratase (3-hydroxyoctadecanoyl-CoA), EC 4.2.1.17
   (S)-3-Hydroxyoctadecanoyl-CoA ⇌ H2O + (2E)-Octadecenoyl-CoA  (cytosol)
   Genes: CP000822_1_155 or CP000822_1_370

39. 3-hydroxyacyl-CoA dehydrogenase (3-oxooctadecanoyl-CoA), EC 1.1.1.35
   NAD + (S)-3-Hydroxyoctadecanoyl-CoA → H+ + NADH + 3-Oxostearoyl-CoA  (cytosol)
   Genes: CP000822_1_155 or CP000822_1_370 or CP000822_1_722

40. Enoyl-CoA hydratase, EC 4.2.1.17
   H2O + H+ + Methacrylyl-CoA ⇌ 3-Hydroxyisobutyryl-CoA  (cytosol)
   Genes: CP000822_1_155 or CP000822_1_370

41. 3-Hydroxy-2-methylpropanoate:NAD+ oxidoreductase, EC 1.1.1.35
   NAD + (2R)-3-hydroxy-2-methylpropanoate ⇌ H+ + NADH + (2S)-2-methyl-3-oxopropanoate  (cytosol)
   Genes: CP000822_1_155 or CP000822_1_370 or CP000822_1_722